Phenylpropanoid biosynthesis in an organism or community that the file does not name
Subsystem of HOT1A3_Union_nogap_model_SEED_model (wosnat/HOT1A3-model), a genome-scale metabolic model of an organism or community that the file does not name. It holds 9 reactions and 6 genes.
The model file names no subsystems; reactions are grouped by the subsystem or pathway that their identifiers have in BiGG, VMH, KEGG or MetaCyc, so a group may be only a fragment of its pathway.

1. rxn02415, EC 4.1.1.-
   H+ + Caffeate → CO2 + 3,4-Dihydroxystyrene  (cytosol_0)
   Genes: ACZ81_RS00880

2. trans 5 O 4 coumaroyl D quinate NADPH oxygen oxidoreductase 3 hydorxylating, EC 1.14.13.36
   NADPH + O2 + H+ + p-Coumaroyl quinic acid → H2O + NADP + Chlorogenate  (cytosol_0)
   Genes: ACZ81_RS17900

3. sinapoyl aldehyde:NAD oxidoreductase, EC 1.2.1.68
   H2O + NAD + Sinapaldehyde ⇌ NADH + 2 H+ + Sinapate  (cytosol_0)
   Genes: ACZ81_RS07325

4. sinapoyl aldehyde:NADP oxidoreductase, EC 1.2.1.68
   H2O + NADP + Sinapaldehyde ⇌ NADPH + 2 H+ + Sinapate  (cytosol_0)
   Genes: ACZ81_RS07325

5. trans 5 O 4 coumaroyl D shikimate NADPH oxygen oxidoreductase 3 hydorxylating, EC 1.14.13.36
   NADPH + O2 + H+ + 4-Coumaroylshikimate → H2O + NADP + 5-O-Caffeoylshikimic acid  (cytosol_0)
   Genes: ACZ81_RS17900

6. beta-D-Glucosyl-2-coumarinate glucohydrolase, EC 3.2.1.21
   H2O + beta-D-Glucosyl-2-coumarinate ⇌ D-Glucose + 2-Coumarinate  (cytosol_0)
   Genes: ACZ81_RS18565 or ACZ81_RS19780 or ACZ81_RS18575

7. Coniferyl aldehyde:NAD oxidoreductase, EC 1.2.1.68
   H2O + NAD + Ferulaldehyde ⇌ NADH + 2 H+ + Ferulate  (cytosol_0)
   Genes: ACZ81_RS07325

8. Coniferyl aldehyde:NADP oxidoreductase, EC 1.2.1.68
   H2O + NADP + Ferulaldehyde ⇌ NADPH + 2 H+ + Ferulate  (cytosol_0)
   Genes: ACZ81_RS07325

9. phenylacrylic acid decarboxylase, EC 4.1.1.-
   H+ + 4-Coumarate → CO2 + 4-Vinylphenol  (cytosol_0)
   Genes: ACZ81_RS00880